1437008.3 (emmamglass/PATHGENN): Synthesis and degradation of ketone bodies
Organism: Streptococcus pyogenes STAB1102
3 reactions and 3 genes.
The model file names no subsystems; reactions are grouped by the subsystem or pathway that their identifiers have in BiGG, VMH, KEGG or MetaCyc, so a group may be only a fragment of its pathway.
The model names genes by KEGG entries, such as spy:SPy_1640. These are probably homologs, not this organism's own genes.

reaction | equation | compartment | EC | gene rule | PMID
rxn34633_c: 3-Hydroxybutanoate:Nad+ Oxidoreductase, Glyoxysome | (R)-3-Hydroxybutanoate + NAD <=> NADH + H+ + Acetoacetate | cytosol | 1.1.1.30 | spy:SPy_1640 | -
rxn00290_c: Succinyl-Coa:Acetoacetate Coa-Transferase | Succinyl-CoA + Acetoacetate <=> Succinate + Acetoacetyl-CoA | cytosol | 2.8.3.5 | bfv:C628_06315 | -
rxn30395_c: Hydroxymethylglutaryl Coa Synthase, Mitochondrial | H2O + Acetyl-CoA + Acetoacetyl-CoA => CoA + H+ + HMG-CoA | cytosol | 2.3.3.10, 4.1.3.5 | spyo:STAB901_03700 | -

Genes: bfv:C628_06315, spy:SPy_1640, spyo:STAB901_03700